One subsystem of 2420313.3 (emmamglass/PATHGENN), a genome-scale metabolic model of Enterococcus sp. FDAARGOS_553: 6 reactions and 8 genes.
The model file names no subsystems; reactions are grouped by the subsystem or pathway that their identifiers have in BiGG, VMH, KEGG or MetaCyc, so a group may be only a fragment of its pathway.
The model names genes by KEGG entries, such as dia:Dtpsy_1592. These are probably homologs, not this organism's own genes.

1. cis-1,3-Dichloropropene chlorohydrolase, EC 3.8.1.5
   cis-1,3-Dichloropropene + H2O ⇌ H+ + Cl- + cis-3-Chloro-2-propene-1-ol  (cytosol)
   Genes: dia:Dtpsy_1592

2. 1,2-Dichloroethane halidohydrolase, EC 3.8.1.5
   Dutch liquid + H2O ⇌ 2-Chloroethanol + H+ + Cl-  (cytosol)
   Genes: dia:Dtpsy_1592

3. trans-1,3-Dichloropropene chlorohydrolase, EC 3.8.1.5
   trans-1,3-Dichloropropene + H2O ⇌ trans-3-Chloro-2-propene-1-ol + H+ + Cl-  (cytosol)
   Genes: dia:Dtpsy_1592

4. cis-3-Chloro-2-propene-1-ol:NAD+ oxidoreductase, EC 1.1.1.1
   cis-3-Chloro-2-propene-1-ol + NAD ⇌ cis-3-Chloroallyl aldehyde + NADH + H+  (cytosol)
   Genes: efi:OG1RF_10106 or ecas:ECBG_01601 or reh:H16_B1699 or ecas:ECBG_00351

5. Reduced Ferredoxin:Acetylene Oxidoreductase (Atp-Hydrolysing), EC 1.18.6.1
   Ethyne + H2O + ATP + H+ + Reducedferredoxin ⇌ Ethylene + ADP + Phosphate + Oxidizedferredoxin  (cytosol)
   Genes: ceu:A7L45_06245 or mae:Maeo_0506

6. Formaldehyde dehydrogenase, EC 1.2.1.46
   Formaldehyde + H2O + NAD ⇌ NADH + Formate + 2 H+  (cytosol)
   Genes: malk:MalAC0309_0109

Subsystem: Chloroalkane and chloroalkene degradation